Metabolic pathways - Bacillus mycoides KBAB4 (part 6 of 8)
KEGG pathway bwe01100
Organism: Bacillus mycoides KBAB4 (Prokaryotes > Bacteria > Bacilli > Bacillus)
The steps and any description are KEGG's general ones. This genome's genes are matched to them by orthology.

Further reactions
- Glyoxylate <=> Glycolate. Glycolate + Acceptor <=> Glyoxylate + Reduced acceptor (R00476, EC 1.1.99.14). Catalysed by glycolate dehydrogenase FAD-linked subunit: BcerKBAB4_1212; glycolate dehydrogenase iron-sulfur subunit: BcerKBAB4_1211.
- Pyridoxine <=> Pyridoxine phosphate. ATP + Pyridoxine <=> ADP + Pyridoxine phosphate (R01909, EC 2.7.1.35). Catalysed by pyridoxine kinase: BcerKBAB4_5207.
- Glycine <=> L-2-Amino-3-oxobutanoic acid. Acetyl-CoA + Glycine <=> CoA + L-2-Amino-3-oxobutanoic acid (R00371, EC 2.3.1.29). Catalysed by glycine C-acetyltransferase: BcerKBAB4_0534.
- Ammonia <=> Hydroxylamine. Ammonia + NAD+ + H2O <=> Hydroxylamine + NADH + H+ (R00143, EC 1.7.99.1). Catalysed by hydroxylamine reductase: BcerKBAB4_3151.
- L-Aspartate <=> D-Aspartate (R00491, EC 5.1.1.13). Catalysed by aspartate racemase: BcerKBAB4_2501.
- Acetate <=> Acetyl adenylate. ATP + Acetate <=> Diphosphate + Acetyl adenylate (R00316, EC 6.2.1.1). Catalysed by acetyl-CoA synthetase: BcerKBAB4_2361, BcerKBAB4_4476, BcerKBAB4_4493.
- Acetyl adenylate <=> Acetyl-CoA. Acetyl adenylate + CoA <=> AMP + Acetyl-CoA (R00236, EC 6.2.1.1). Catalysed by acetyl-CoA synthetase: BcerKBAB4_2361, BcerKBAB4_4476, BcerKBAB4_4493.
- Acetaldehyde <=> Acetate. Acetaldehyde + NAD+ + H2O <=> Acetate + NADH + H+ (R00710, EC 1.2.1.3). Catalysed by aldehyde dehydrogenase (NAD+): BcerKBAB4_1200, BcerKBAB4_2634, BcerKBAB4_3257.
- Acetaldehyde <=> Phosphonoacetaldehyde. Phosphonoacetaldehyde + H2O <=> Acetaldehyde + Orthophosphate (R00747, EC 3.11.1.1). Catalysed by phosphonoacetaldehyde hydrolase: BcerKBAB4_1240.
- Pyruvate <=> (R)-Lactate. (R)-Lactate + 2 Ferricytochrome c <=> Pyruvate + 2 Ferrocytochrome c + 2 H+ (R00197, EC 1.1.2.4). Catalysed by D-lactate dehydrogenase (cytochrome): BcerKBAB4_3226.
- Pyruvate <=> Acetyl phosphate. Pyruvate + Orthophosphate + Oxygen <=> Acetyl phosphate + Hydrogen peroxide + CO2 (R00207, EC 1.2.3.3). Catalysed by pyruvate oxidase: BcerKBAB4_2201.
- Pyruvate <=> Acetyl-CoA. Acetyl-CoA + Formate <=> CoA + Pyruvate (R00212, EC 2.3.1.54). Catalysed by formate C-acetyltransferase: BcerKBAB4_0426.
- Pyruvate <=> (S)-Lactate. (S)-Lactate + NAD+ <=> Pyruvate + NADH + H+ (R00703, EC 1.1.1.27). Catalysed by L-lactate dehydrogenase: BcerKBAB4_1798, BcerKBAB4_4713, BcerKBAB4_4826.
- Pyruvate <=> L-Cysteine. L-Cysteine + H2O <=> Hydrogen sulfide + Pyruvate + Ammonia (R00782, EC 4.4.1.1, 4.4.1.13). Catalysed by cysteine-S-conjugate beta-lyase: BcerKBAB4_4111; cysteine-S-conjugate beta-lyase: BcerKBAB4_4728; cystathionine gamma-lyase / homocysteine desulfhydrase: BcerKBAB4_4219.
- L-Cystine <=> Thiocysteine. L-Cystine + H2O <=> Pyruvate + Ammonia + Thiocysteine (R02408, EC 4.4.1.1, 4.4.1.13). Catalysed by cysteine-S-conjugate beta-lyase: BcerKBAB4_4111; cysteine-S-conjugate beta-lyase: BcerKBAB4_4728; cystathionine gamma-lyase / homocysteine desulfhydrase: BcerKBAB4_4219.
- L-Cysteate <=> 3-Sulfopyruvate. L-Cysteate + 2-Oxoglutarate <=> 3-Sulfopyruvate + L-Glutamate (R02433, EC 2.6.1.1). Catalysed by aspartate aminotransferase: BcerKBAB4_1470.
- Pyruvate <=> D-Alanine. D-Alanine + 2-Oxoglutarate <=> Pyruvate + D-Glutamate (R01148, EC 2.6.1.21). Catalysed by D-alanine transaminase: BcerKBAB4_2079, BcerKBAB4_5026.
- D-Alanine <=> D-Alanyl-D-alanine. ATP + 2 D-Alanine <=> ADP + Orthophosphate + D-Alanyl-D-alanine (R01150, EC 6.3.2.4). Catalysed by D-alanine-D-alanine ligase: BcerKBAB4_0223, BcerKBAB4_2524.
- D-Alanine <=> O-D-Alanyl-poly(ribitol phosphate). ATP + D-Alanine + Poly(ribitol phosphate) <=> AMP + Diphosphate + O-D-Alanyl-poly(ribitol phosphate) (R02718, EC 6.1.1.13). Catalysed by D-alanine--poly(phosphoribitol) ligase subunit 1: BcerKBAB4_1294; D-alanine--poly(phosphoribitol) ligase subunit 2: BcerKBAB4_1292.
- Pyruvate <=> D-Alanine. D-Amino acid + Pyruvate <=> 2-Oxo acid + D-Alanine (R01344, EC 2.6.1.21). Catalysed by D-alanine transaminase: BcerKBAB4_2079, BcerKBAB4_5026.
- Pyruvate <=> Mercaptopyruvate. Mercaptopyruvate + Thioredoxin <=> Hydrogen sulfide + Pyruvate + Thioredoxin disulfide (R03105, EC 2.8.1.2). Catalysed by thiosulfate/3-mercaptopyruvate sulfurtransferase: BcerKBAB4_1498.
- L-Cysteine <=> D-Cysteine (R00903, EC 5.1.1.10). Catalysed by amino-acid racemase: BcerKBAB4_2048, BcerKBAB4_4583.
- D-Cysteine <=> Pyruvate. D-Cysteine + H2O <=> Hydrogen sulfide + Ammonia + Pyruvate (R01874, EC 4.4.1.15). Catalysed by D-cysteine desulfhydrase: BcerKBAB4_2951.
- 3-Sulfinylpyruvate <=> 3-Sulfino-L-alanine. 3-Sulfino-L-alanine + 2-Oxoglutarate <=> 3-Sulfinylpyruvate + L-Glutamate (R02619, EC 2.6.1.1). Catalysed by aspartate aminotransferase: BcerKBAB4_1470.
- L-Cysteine + [Enzyme]-cysteine <=> [Enzyme]-S-sulfanylcysteine. [Enzyme]-cysteine + L-Cysteine <=> [Enzyme]-S-sulfanylcysteine + L-Alanine (R07460, EC 2.8.1.7). Catalysed by cysteine desulfurase: BcerKBAB4_4244, BcerKBAB4_4277, BcerKBAB4_4479.
- Taurine <=> Sulfoacetaldehyde. Taurine + Pyruvate <=> Sulfoacetaldehyde + L-Alanine (R05652, EC 2.6.1.77). Catalysed by taurine-pyruvate aminotransferase: BcerKBAB4_1524, BcerKBAB4_3172.
- Mercaptopyruvate <=> L-Cysteine. L-Cysteine + 2-Oxoglutarate <=> Mercaptopyruvate + Glutamate (R00896, EC 2.6.1.1). Catalysed by aspartate aminotransferase: BcerKBAB4_1470.
- Phosphoenolpyruvate <=> Pyruvate. Nucleoside triphosphate + Pyruvate <=> NDP + Phosphoenolpyruvate (R02320, EC 2.7.1.40). Catalysed by pyruvate kinase: BcerKBAB4_3056, BcerKBAB4_4428.
- Oxaloacetate <=> L-Aspartate. L-Aspartate + H2O + Oxygen <=> Oxaloacetate + Ammonia + Hydrogen peroxide (R00357, EC 1.4.3.16). Catalysed by L-aspartate oxidase: BcerKBAB4_4276.
- 2-Oxoglutarate <=> Succinyl-CoA. 2-Oxoglutarate + CoA + NAD+ <=> Succinyl-CoA + CO2 + NADH + H+ (R08549, EC 1.2.1.105). Catalysed by 2-oxoglutarate dehydrogenase E1 component: BcerKBAB4_1166; dihydrolipoyl dehydrogenase: BcerKBAB4_2393, BcerKBAB4_2575, BcerKBAB4_3796, BcerKBAB4_4004; 2-oxoglutarate dehydrogenase E2 component (dihydrolipoamide succinyltransferase): BcerKBAB4_1165.
- D-Glutamate <=> D-Glutamine. D-Glutamine + H2O <=> D-Glutamate + Ammonia (R01579, EC 3.5.1.2). Catalysed by glutaminase: BcerKBAB4_0416; phosphoribosylformylglycinamidine synthase subunit PurQ / glutaminase: BcerKBAB4_0274.
- L-Glutamine <=> D-Glutamine (R00579, EC 5.1.1.10). Catalysed by amino-acid racemase: BcerKBAB4_2048, BcerKBAB4_4583.
- 5'-Methylthioadenosine <=> 5'-S-Methyl-5'-thioinosine. 5'-Methylthioadenosine + H2O <=> 5'-S-Methyl-5'-thioinosine + Ammonia (R09660, EC 3.5.4.31). Catalysed by 5-methylthioadenosine/S-adenosylhomocysteine deaminase: BcerKBAB4_1721.
- 2-Hydroxy-2,4-pentadienoate <=> 2-Hydroxy-6-oxonona-2,4-diene-1,9-dioate. 2-Hydroxy-2,4-pentadienoate + Succinate <=> 2-Hydroxy-6-oxonona-2,4-diene-1,9-dioate + H2O (R02603, EC 3.7.1.14). Catalysed by 2-hydroxy-6-oxonona-2,4-dienedioate hydrolase: BcerKBAB4_3136.
- 2-Hydroxy-6-oxoocta-2,4,7-trienoate <=> 3-Vinylcatechol. 3-Vinylcatechol + Oxygen <=> 2-Hydroxy-6-oxoocta-2,4,7-trienoate (R05404, EC 1.13.11.2). Catalysed by catechol 2,3-dioxygenase: BcerKBAB4_3232, BcerKBAB4_4207.
- 2-Methylpropanoyl-CoA <=> 2-Methylprop-2-enoyl-CoA. 2-Methylpropanoyl-CoA + Acceptor <=> 2-Methylprop-2-enoyl-CoA + Reduced acceptor (R02661, EC 1.3.8.1). Catalysed by butyryl-CoA dehydrogenase: BcerKBAB4_5139.
- (S)-3-Hydroxyisobutyrate <=> (S)-Methylmalonate semialdehyde. (S)-3-Hydroxyisobutyrate + NAD+ <=> (S)-Methylmalonate semialdehyde + NADH + H+ (R05066, EC 1.1.1.31). Catalysed by 3-hydroxyisobutyrate dehydrogenase: BcerKBAB4_2160, BcerKBAB4_3871.
- (S)-Methylmalonate semialdehyde <=> Propanoyl-CoA. (S)-Methylmalonate semialdehyde + CoA + NAD+ <=> Propanoyl-CoA + CO2 + NADH + H+ (R00935, EC 1.2.1.27). Catalysed by malonate-semialdehyde dehydrogenase (acetylating) / methylmalonate-semialdehyde dehydrogenase: BcerKBAB4_2161, BcerKBAB4_3173.
- (S)-Methylmalonate semialdehyde <=> Methylmalonate. (S)-Methylmalonate semialdehyde + NAD+ + H2O <=> Methylmalonate + NADH + H+ (R03869, EC 1.2.1.3). Catalysed by aldehyde dehydrogenase (NAD+): BcerKBAB4_1200, BcerKBAB4_2634, BcerKBAB4_3257.
- (S)-Methylmalonate semialdehyde <=> L-3-Aminoisobutanoate. L-3-Aminoisobutanoate + 2-Oxoglutarate <=> (S)-Methylmalonate semialdehyde + L-Glutamate (R04188, EC 2.6.1.22). Catalysed by 4-aminobutyrate aminotransferase / (S)-3-amino-2-methylpropionate transaminase / 5-aminovalerate transaminase: BcerKBAB4_0305, BcerKBAB4_2245.
- 2-Methylpropanoyl-CoA <=> [Dihydrolipoyllysine-residue (2-methylpropanoyl)transferase] S-(2-methylpropanoyl)dihydrolipoyllysine. 2-Methylpropanoyl-CoA + Enzyme N6-(dihydrolipoyl)lysine <=> CoA + [Dihydrolipoyllysine-residue (2-methylpropanoyl)transferase] S-(2-methylpropanoyl)dihydrolipoyllysine (R02662, EC 2.3.1.168). Catalysed by 2-oxoisovalerate dehydrogenase E2 component (dihydrolipoyl transacylase): BcerKBAB4_4001.
- Phenylpyruvate <=> 2-Hydroxyphenylacetate. Phenylpyruvate + Oxygen <=> 2-Hydroxyphenylacetate + CO2 (R01372, EC 1.13.11.27). Catalysed by 4-hydroxyphenylpyruvate dioxygenase: BcerKBAB4_0219.
- D-Phenylalanine <=> Phenylpyruvate. D-Phenylalanine + 2-Oxoglutarate <=> Phenylpyruvate + D-Glutamate (R01582, EC 2.6.1.21). Catalysed by D-alanine transaminase: BcerKBAB4_2079, BcerKBAB4_5026.
- 2-Phenylacetamide <=> Phenylacetic acid. 2-Phenylacetamide + H2O <=> Phenylacetic acid + Ammonia (R02540, EC 3.5.1.4). Catalysed by amidase: BcerKBAB4_1796, BcerKBAB4_1921, BcerKBAB4_2541.
- L-Phenylalanine <=> L-Tyrosine. Tetrahydrobiopterin + L-Phenylalanine + Oxygen <=> Dihydrobiopterin + L-Tyrosine + H2O (R01795, EC 1.14.16.1). Catalysed by phenylalanine-4-hydroxylase: BcerKBAB4_4205.
- Mandelonitrile <=> Prunasin. Prunasin + H2O <=> Mandelonitrile + D-Glucose (R02558, EC 3.2.1.21). Catalysed by beta-glucosidase: BcerKBAB4_2785.
- Prunasin <=> Amygdalin. Prunasin + D-Glucose <=> Amygdalin + H2O (R02985, EC 3.2.1.21). Catalysed by beta-glucosidase: BcerKBAB4_2785.
- Quercetin <=> Isoquercitrin. Isoquercitrin + H2O <=> Quercetin + beta-D-Glucose (R13065, EC 3.2.1.21). Catalysed by beta-glucosidase: BcerKBAB4_2785.
- Itaconate <=> Itaconyl-CoA. ATP + Itaconate + CoA <=> ADP + Orthophosphate + Itaconyl-CoA (R02404, EC 6.2.1.5). Catalysed by succinyl-CoA synthetase alpha subunit: BcerKBAB4_3658; succinyl-CoA synthetase beta subunit: BcerKBAB4_3659.
- Glycerone phosphate <=> Methylglyoxal. Glycerone phosphate <=> Methylglyoxal + Orthophosphate (R01016, EC 4.2.3.3). Catalysed by methylglyoxal synthase: BcerKBAB4_1459.
- GTP <=> Guanosine 3'-diphosphate 5'-triphosphate. ATP + GTP <=> AMP + Guanosine 3'-diphosphate 5'-triphosphate (R00429, EC 2.7.6.5). Catalysed by GTP diphosphokinase / guanosine-3',5'-bis(diphosphate) 3'-diphosphatase: BcerKBAB4_2260, BcerKBAB4_4254; GTP pyrophosphokinase: BcerKBAB4_1108, BcerKBAB4_4192.
- Guanosine 3'-diphosphate 5'-triphosphate <=> Guanosine 3',5'-bis(diphosphate). Guanosine 3'-diphosphate 5'-triphosphate + H2O <=> Guanosine 3',5'-bis(diphosphate) + Orthophosphate (R03409, EC 3.6.1.11, 3.6.1.40). Catalysed by exopolyphosphatase / guanosine-5'-triphosphate,3'-diphosphate pyrophosphatase: BcerKBAB4_3823.
- Guanosine 3',5'-bis(diphosphate) <=> GDP. Guanosine 3',5'-bis(diphosphate) + H2O <=> GDP + Diphosphate (R00336, EC 3.1.7.2). Catalysed by GTP diphosphokinase / guanosine-3',5'-bis(diphosphate) 3'-diphosphatase: BcerKBAB4_2260, BcerKBAB4_4254.
- GDP <=> GTP. GTP + Pyruvate <=> GDP + Phosphoenolpyruvate (R00430, EC 2.7.1.40). Catalysed by pyruvate kinase: BcerKBAB4_3056, BcerKBAB4_4428.
- Guanosine <=> Guanine. Guanosine + H2O <=> Guanine + D-Ribose (R01677, EC 3.2.2.1). Catalysed by purine nucleosidase: BcerKBAB4_1745, BcerKBAB4_2695, BcerKBAB4_3254, BcerKBAB4_4926.
- Guanine <=> GMP. GMP + Diphosphate <=> Guanine + 5-Phospho-alpha-D-ribose 1-diphosphate (R01229, EC 2.4.2.22, 2.4.2.8). Catalysed by hypoxanthine phosphoribosyltransferase: BcerKBAB4_0059, BcerKBAB4_4651; xanthine phosphoribosyltransferase: BcerKBAB4_1490.
- Xanthosine <=> Xanthine. Xanthosine + H2O <=> Xanthine + D-Ribose (R02143, EC 3.2.2.1). Catalysed by purine nucleosidase: BcerKBAB4_1745, BcerKBAB4_2695, BcerKBAB4_3254, BcerKBAB4_4926.
- Xanthine <=> Xanthosine 5'-phosphate. Xanthosine 5'-phosphate + Diphosphate <=> Xanthine + 5-Phospho-alpha-D-ribose 1-diphosphate (R02142, EC 2.4.2.22, 2.4.2.8). Catalysed by hypoxanthine phosphoribosyltransferase: BcerKBAB4_0059, BcerKBAB4_4651; xanthine phosphoribosyltransferase: BcerKBAB4_1490.
- Xanthosine 5'-phosphate <=> Xanthosine. Xanthosine 5'-phosphate + H2O <=> Xanthosine + Orthophosphate (R02719, EC 3.1.3.5). Catalysed by 5'-nucleotidase: BcerKBAB4_3931, BcerKBAB4_4800; 5'-nucleotidase / UDP-sugar diphosphatase: BcerKBAB4_2900.
- Xanthosine <=> Xanthine. Xanthosine + Orthophosphate <=> Xanthine + alpha-D-Ribose 1-phosphate (R02297, EC 2.4.2.1). Catalysed by purine-nucleoside phosphorylase: BcerKBAB4_3917; purine-nucleoside phosphorylase: BcerKBAB4_1386.
- dGTP <=> dGMP. dGTP + H2O <=> dGMP + Diphosphate (R01855, EC 3.6.1.-). Catalysed by XTP/dITP diphosphohydrolase: BcerKBAB4_4324.
- Deoxyguanosine <=> dGMP. ATP + Deoxyguanosine <=> ADP + dGMP (R01967, EC 2.7.1.113). Catalysed by deoxyguanosine kinase: BcerKBAB4_0015.
- Deoxyguanosine <=> dGMP. dGMP + H2O <=> Deoxyguanosine + Orthophosphate (R01968, EC 3.1.3.5). Catalysed by 5'-nucleotidase: BcerKBAB4_3931, BcerKBAB4_4800; 5'-nucleotidase / UDP-sugar diphosphatase: BcerKBAB4_2900.
- Deoxyguanosine <=> Guanine. Deoxyguanosine + Orthophosphate <=> Guanine + 2-Deoxy-D-ribose 1-phosphate (R01969, EC 2.4.2.1). Catalysed by purine-nucleoside phosphorylase: BcerKBAB4_3917; purine-nucleoside phosphorylase: BcerKBAB4_1386.
- GTP <=> dGTP. GTP + Formate <=> dGTP + CO2 + H2O (R11633, EC 1.1.98.6). Catalysed by ribonucleoside-triphosphate reductase (formate): BcerKBAB4_3290.
- Dihydrofolate <=> Folate. Dihydrofolate + NAD+ <=> Folate + NADH + H+ (R02235, EC 1.5.1.3). Catalysed by dihydrofolate reductase: BcerKBAB4_2062.
- Folate <=> Tetrahydrofolate. Tetrahydrofolate + 2 NAD+ <=> Folate + 2 NADH + 2 H+ (R00937, EC 1.5.1.3). Catalysed by dihydrofolate reductase: BcerKBAB4_2062.
- Folinic acid <=> 5,10-Methenyltetrahydrofolate. ATP + Folinic acid + H+ <=> ADP + Orthophosphate + 5,10-Methenyltetrahydrofolate (R02301, EC 6.3.3.2). Catalysed by 5-formyltetrahydrofolate cyclo-ligase: BcerKBAB4_4118.
- Tetrahydrofolate <=> 10-Formyltetrahydrofolate. L-Methionyl-tRNA + 10-Formyltetrahydrofolate <=> Tetrahydrofolate + N-Formylmethionyl-tRNA (R03940, EC 2.1.2.9). Catalysed by methionyl-tRNA formyltransferase: BcerKBAB4_3689.
- Tetrahydrofolate <=> 5,10-Methenyltetrahydrofolate. 5'-Phosphoribosylglycinamide + 5,10-Methenyltetrahydrofolate + H2O <=> 5'-Phosphoribosyl-N-formylglycinamide + Tetrahydrofolate (R04326, EC 2.1.2.2). Catalysed by phosphoribosylglycinamide formyltransferase 1: BcerKBAB4_0278.
- Folate <=> Tetrahydrofolate. Tetrahydrofolate + 2 NADP+ <=> Folate + 2 NADPH + 2 H+ (R00940, EC 1.5.1.3). Catalysed by dihydrofolate reductase: BcerKBAB4_2062.
- Dihydrofolate <=> Folate. Dihydrofolate + NADP+ <=> Folate + NADPH + H+ (R02236, EC 1.5.1.3). Catalysed by dihydrofolate reductase: BcerKBAB4_2062.
- L-Methionine <=> Methanethiol. O-Acetyl-L-homoserine + Methanethiol <=> L-Methionine + Acetate (R00651, EC 2.5.1.49). Catalysed by O-acetylhomoserine (thiol)-lyase: BcerKBAB4_5199.
- Thiosulfate <=> Sulfite. Thiosulfate + Cyanide ion <=> Sulfite + Thiocyanate (R01931, EC 2.8.1.1). Catalysed by thiosulfate/3-mercaptopyruvate sulfurtransferase: BcerKBAB4_1498.
- Adenosine <=> Adenine. Adenosine + H2O <=> Adenine + D-Ribose (R01245, EC 3.2.2.1). Catalysed by purine nucleosidase: BcerKBAB4_1745, BcerKBAB4_2695, BcerKBAB4_3254, BcerKBAB4_4926.
- Adenosine <=> Adenine. Adenosine + Orthophosphate <=> Adenine + alpha-D-Ribose 1-phosphate (R01561, EC 2.4.2.1). Catalysed by purine-nucleoside phosphorylase: BcerKBAB4_3917; purine-nucleoside phosphorylase: BcerKBAB4_1386; purine-nucleoside/S-methyl-5'-thioadenosine phosphorylase / adenosine deaminase: BcerKBAB4_3728.
- AMP <=> Adenine. AMP + Diphosphate <=> Adenine + 5-Phospho-alpha-D-ribose 1-diphosphate (R00190, EC 2.4.2.7). Catalysed by adenine phosphoribosyltransferase: BcerKBAB4_4255.
- dATP <=> dADP. dATP + Pyruvate <=> dADP + Phosphoenolpyruvate (R01138, EC 2.7.1.40). Catalysed by pyruvate kinase: BcerKBAB4_3056, BcerKBAB4_4428.
- dADP <=> dAMP. ATP + dAMP <=> ADP + dADP (R01547, EC 2.7.4.3). Catalysed by adenylate kinase: BcerKBAB4_0126.
- dAMP <=> Deoxyadenosine. dAMP + H2O <=> Deoxyadenosine + Orthophosphate (R02088, EC 3.1.3.5). Catalysed by 5'-nucleotidase: BcerKBAB4_3931, BcerKBAB4_4800; 5'-nucleotidase / UDP-sugar diphosphatase: BcerKBAB4_2900.
- Deoxyadenosine <=> Adenine. Deoxyadenosine + Orthophosphate <=> Adenine + 2-Deoxy-D-ribose 1-phosphate (R02557, EC 2.4.2.1). Catalysed by purine-nucleoside phosphorylase: BcerKBAB4_3917; purine-nucleoside phosphorylase: BcerKBAB4_1386.
- dAMP <=> Deoxyadenosine. ATP + Deoxyadenosine <=> ADP + dAMP (R02089, EC 2.7.1.76). Catalysed by deoxyadenosine/deoxycytidine kinase: BcerKBAB4_0014, BcerKBAB4_5299.
- ATP <=> dATP. ATP + Formate <=> dATP + CO2 + H2O (R11634, EC 1.1.98.6). Catalysed by ribonucleoside-triphosphate reductase (formate): BcerKBAB4_3290.
- Dimethyl sulfone <=> Methanesulfonic acid. Dimethyl sulfone + 2 Reduced FMN + 2 Oxygen <=> Methanesulfonic acid + Formaldehyde + 2 FMN + 2 H2O (R10203, EC 1.14.14.35). Catalysed by dimethylsulfone monooxygenase: BcerKBAB4_0878.
- L-Methionine <=> Methanethiol. L-Methionine + H2O <=> Methanethiol + Ammonia + 2-Oxobutanoate (R00654, EC 4.4.1.11). Catalysed by methionine-gamma-lyase: BcerKBAB4_4484.
- L-Methionine <=> L-Methionine S-oxide. L-Methionine + Thioredoxin disulfide + H2O <=> L-Methionine S-oxide + Thioredoxin (R02025, EC 1.8.4.14). Catalysed by L-methionine (R)-S-oxide reductase: BcerKBAB4_4483.
- Cob(I)yrinate a,c diamide <=> Adenosyl cobyrinate a,c diamide. Cob(I)yrinate a,c diamide + ATP <=> Adenosyl cobyrinate a,c diamide + Triphosphate (R05220, EC 2.5.1.17). Catalysed by cob(I)alamin adenosyltransferase: BcerKBAB4_1401.
- 1-(5'-Phosphoribosyl)-5-amino-4-imidazolecarboxamide <=> 5-Amino-4-imidazolecarboxyamide. 1-(5'-Phosphoribosyl)-5-amino-4-imidazolecarboxamide + Diphosphate <=> 5-Amino-4-imidazolecarboxyamide + 5-Phospho-alpha-D-ribose 1-diphosphate (R04378, EC 2.4.2.7). Catalysed by adenine phosphoribosyltransferase: BcerKBAB4_4255.
- Inosine <=> Hypoxanthine. Inosine + H2O <=> Hypoxanthine + D-Ribose (R01770, EC 3.2.2.1). Catalysed by purine nucleosidase: BcerKBAB4_1745, BcerKBAB4_2695, BcerKBAB4_3254, BcerKBAB4_4926.
- Hypoxanthine <=> Adenine. Adenine + H2O <=> Hypoxanthine + Ammonia (R01244, EC 3.5.4.2). Catalysed by adenine deaminase: BcerKBAB4_2823.
- Hypoxanthine <=> Deoxyinosine. Deoxyinosine + Orthophosphate <=> Hypoxanthine + 2-Deoxy-D-ribose 1-phosphate (R02748, EC 2.4.2.1). Catalysed by purine-nucleoside phosphorylase: BcerKBAB4_3917; purine-nucleoside phosphorylase: BcerKBAB4_1386.
- IMP <=> Hypoxanthine. IMP + Diphosphate <=> Hypoxanthine + 5-Phospho-alpha-D-ribose 1-diphosphate (R01132, EC 2.4.2.8). Catalysed by hypoxanthine phosphoribosyltransferase: BcerKBAB4_0059, BcerKBAB4_4651.
- IMP <=> GMP. IMP + Ammonia + NADP+ <=> GMP + NADPH + H+ (R01134, EC 1.7.1.7). Catalysed by GMP reductase: BcerKBAB4_5249.
- Dimethylallyl diphosphate <=> tRNA containing 6-isopentenyladenosine. Dimethylallyl diphosphate + tRNA adenine <=> Diphosphate + tRNA containing 6-isopentenyladenosine (R01122, EC 2.5.1.75). Catalysed by tRNA dimethylallyltransferase: BcerKBAB4_3479.
- 3-Methyl-2-oxobutanoic acid <=> L-Valine. L-Valine + H2O + NAD+ <=> 3-Methyl-2-oxobutanoic acid + Ammonia + NADH + H+ (R01434, EC 1.4.1.9). Catalysed by leucine dehydrogenase: BcerKBAB4_4006.
- 3-Methyl-2-oxobutanoic acid <=> [Dihydrolipoyllysine-residue (2-methylpropanoyl)transferase] S-(2-methylpropanoyl)dihydrolipoyllysine. 3-Methyl-2-oxobutanoic acid + Enzyme N6-(lipoyl)lysine <=> [Dihydrolipoyllysine-residue (2-methylpropanoyl)transferase] S-(2-methylpropanoyl)dihydrolipoyllysine + CO2 (R01701, EC 1.2.4.4). Catalysed by 2-oxoisovalerate dehydrogenase E1 component subunit alpha: BcerKBAB4_4003; 2-oxoisovalerate dehydrogenase E1 component subunit beta: BcerKBAB4_4002.
- 2-Oxobutanoate <=> Propanoyl-CoA. 2-Oxobutanoate + CoA <=> Propanoyl-CoA + Formate (R06987, EC 2.3.1.54). Catalysed by formate C-acetyltransferase: BcerKBAB4_0426.
- 2-Oxobutanoate <=> 2-(alpha-Hydroxypropyl)thiamine diphosphate. 2-Oxobutanoate + Thiamin diphosphate <=> 2-(alpha-Hydroxypropyl)thiamine diphosphate + CO2 (R10996, EC 1.2.4.4). Catalysed by 2-oxoisovalerate dehydrogenase E1 component subunit alpha: BcerKBAB4_4003; 2-oxoisovalerate dehydrogenase E1 component subunit beta: BcerKBAB4_4002.
- 2-(alpha-Hydroxypropyl)thiamine diphosphate <=> Enzyme N6-(S-propyldihydrolipoyl)lysine. 2-(alpha-Hydroxypropyl)thiamine diphosphate + Enzyme N6-(lipoyl)lysine <=> Enzyme N6-(S-propyldihydrolipoyl)lysine + Thiamin diphosphate (R10997, EC 1.2.4.4). Catalysed by 2-oxoisovalerate dehydrogenase E1 component subunit alpha: BcerKBAB4_4003; 2-oxoisovalerate dehydrogenase E1 component subunit beta: BcerKBAB4_4002.
- (S)-3-Methyl-2-oxopentanoic acid <=> L-Isoleucine. L-Isoleucine + NAD+ + H2O <=> (S)-3-Methyl-2-oxopentanoic acid + Ammonia + NADH + H+ (R02196, EC 1.4.1.9). Catalysed by leucine dehydrogenase: BcerKBAB4_4006.
- (S)-3-Methyl-2-oxopentanoic acid <=> [Dihydrolipoyllysine-residue (2-methylpropanoyl)transferase] S-(2-methylbutanoyl)dihydrolipoyllysine. (S)-3-Methyl-2-oxopentanoic acid + Enzyme N6-(lipoyl)lysine <=> [Dihydrolipoyllysine-residue (2-methylpropanoyl)transferase] S-(2-methylbutanoyl)dihydrolipoyllysine + CO2 (R04225, EC 1.2.4.4). Catalysed by 2-oxoisovalerate dehydrogenase E1 component subunit alpha: BcerKBAB4_4003; 2-oxoisovalerate dehydrogenase E1 component subunit beta: BcerKBAB4_4002.
- (S)-2-Methylbutanoyl-CoA <=> [Dihydrolipoyllysine-residue (2-methylpropanoyl)transferase] S-(2-methylbutanoyl)dihydrolipoyllysine. (S)-2-Methylbutanoyl-CoA + Enzyme N6-(dihydrolipoyl)lysine <=> CoA + [Dihydrolipoyllysine-residue (2-methylpropanoyl)transferase] S-(2-methylbutanoyl)dihydrolipoyllysine (R03174, EC 2.3.1.168). Catalysed by 2-oxoisovalerate dehydrogenase E2 component (dihydrolipoyl transacylase): BcerKBAB4_4001.
- D-Fructose 1-phosphate <=> Glycerone phosphate. D-Fructose 1-phosphate <=> Glycerone phosphate + D-Glyceraldehyde (R02568, EC 4.1.2.13). Catalysed by fructose-bisphosphate aldolase, class II: BcerKBAB4_5133.
- D-Fructose 1-phosphate <=> D-Fructose 1,6-bisphosphate. ATP + D-Fructose 1-phosphate <=> ADP + D-Fructose 1,6-bisphosphate (R13203, EC 2.7.1.56). Catalysed by 1-phosphofructokinase: BcerKBAB4_3483.
- D-Fructose <=> D-Fructose 1-phosphate. Protein N(pi)-phospho-L-histidine + D-Fructose <=> Protein histidine + D-Fructose 1-phosphate (R03232, EC 2.7.1.202). Catalysed by fructose PTS system EIIBC or EIIC component: BcerKBAB4_3482.
- beta-D-Glucose <=> beta-D-Glucose 6-phosphate. ATP + beta-D-Glucose <=> ADP + beta-D-Glucose 6-phosphate (R01600, EC 2.7.1.2). Catalysed by glucokinase: BcerKBAB4_4116.
- alpha-D-Glucose <=> Dextrin. Dextrin + H2O <=> D-Glucose + Dextrin (R01791, EC 3.2.1.10). Catalysed by oligo-1,6-glucosidase: BcerKBAB4_3843.
- alpha-D-Glucose 6-phosphate <=> alpha-D-Glucose. Protein N(pi)-phospho-L-histidine + D-Glucose <=> Protein histidine + alpha-D-Glucose 6-phosphate (R02738, EC 2.7.1.199). Catalysed by sugar PTS system EIIA component: BcerKBAB4_5118; glucose PTS system EIICBA or EIICB component: BcerKBAB4_3879.
- CTP <=> CMP. CTP + H2O <=> CMP + Diphosphate (R00515, EC 3.6.1.-). Catalysed by nucleoside triphosphate pyrophosphatase: BcerKBAB4_4300.
- CMP <=> Cytidine. CMP + H2O <=> Cytidine + Orthophosphate (R00511, EC 3.1.3.5). Catalysed by 5'-nucleotidase: BcerKBAB4_3931, BcerKBAB4_4800; 5'-nucleotidase / UDP-sugar diphosphatase: BcerKBAB4_2900.
- Cytidine <=> Uridine. Cytidine + H2O <=> Uridine + Ammonia (R01878, EC 3.5.4.5). Catalysed by cytidine deaminase: BcerKBAB4_1755, BcerKBAB4_4152.
- Cytidine <=> Cytosine. Cytidine + Orthophosphate <=> Cytosine + alpha-D-Ribose 1-phosphate (R02296, EC 2.4.2.2). Catalysed by pyrimidine-nucleoside phosphorylase: BcerKBAB4_1754, BcerKBAB4_3916.
- CMP <=> Cytidine. ATP + Cytidine <=> ADP + CMP (R00513, EC 2.7.1.48). Catalysed by uridine kinase: BcerKBAB4_0884, BcerKBAB4_2807, BcerKBAB4_2850, BcerKBAB4_4227.
- CMP <=> Cytidine. UTP + Cytidine <=> UDP + CMP (R00516). Catalysed by uridine kinase: BcerKBAB4_0884, BcerKBAB4_2807, BcerKBAB4_2850, BcerKBAB4_4227.
- CMP <=> Cytidine. GTP + Cytidine <=> GDP + CMP (R00517, EC 2.7.1.48). Catalysed by uridine kinase: BcerKBAB4_0884, BcerKBAB4_2807, BcerKBAB4_2850, BcerKBAB4_4227.
- CMP <=> Cytidine. dATP + Cytidine <=> dADP + CMP (R01548). Catalysed by uridine kinase: BcerKBAB4_0884, BcerKBAB4_2807, BcerKBAB4_2850, BcerKBAB4_4227.
- CMP <=> Cytidine. dGTP + Cytidine <=> dGDP + CMP (R02091). Catalysed by uridine kinase: BcerKBAB4_0884, BcerKBAB4_2807, BcerKBAB4_2850, BcerKBAB4_4227.
- CMP <=> Cytidine. dCTP + Cytidine <=> dCDP + CMP (R02371). Catalysed by uridine kinase: BcerKBAB4_0884, BcerKBAB4_2807, BcerKBAB4_2850, BcerKBAB4_4227.
- CMP <=> Cytidine. dUTP + Cytidine <=> dUDP + CMP (R02372). Catalysed by uridine kinase: BcerKBAB4_0884, BcerKBAB4_2807, BcerKBAB4_2850, BcerKBAB4_4227.
- CDP <=> CMP. ATP + CMP <=> ADP + CDP (R00512, EC 2.7.4.25). Catalysed by CMP/dCMP kinase: BcerKBAB4_1420.
- dUDP <=> dUMP. ATP + dUMP <=> ADP + dUDP (R02098, EC 2.7.4.9). Catalysed by dTMP kinase: BcerKBAB4_0025.
- dUMP <=> dCMP. dCMP + H2O <=> dUMP + Ammonia (R01663, EC 3.5.4.12). Catalysed by dCMP deaminase: BcerKBAB4_4177.
- dUTP <=> UTP. UTP + Formate <=> dUTP + CO2 + H2O (R11635, EC 1.1.98.6). Catalysed by ribonucleoside-triphosphate reductase (formate): BcerKBAB4_3290.
- CTP <=> dCTP. CTP + Formate <=> dCTP + CO2 + H2O (R11636, EC 1.1.98.6). Catalysed by ribonucleoside-triphosphate reductase (formate): BcerKBAB4_3290.
- L-Lysine <=> (3S)-3,6-Diaminohexanoate (R00461, EC 5.4.3.2). Catalysed by lysine 2,3-aminomutase: BcerKBAB4_2118.
- D-Lysine <=> 6-Amino-2-oxohexanoate. D-Lysine + 2-Oxo acid <=> 6-Amino-2-oxohexanoate + D-Amino acid (R02851, EC 2.6.1.21). Catalysed by D-alanine transaminase: BcerKBAB4_2079, BcerKBAB4_5026.
- L-Serine <=> D-Serine (R00589, EC 5.1.1.10). Catalysed by amino-acid racemase: BcerKBAB4_2048, BcerKBAB4_4583.
- D-Serine <=> Pyruvate. D-Serine <=> Pyruvate + Ammonia (R00221, EC 4.3.1.18). Catalysed by D-serine dehydratase: BcerKBAB4_1650.
- L-Serine <=> Dehydroalanine. L-Serine <=> Dehydroalanine + H2O (R00590, EC 4.3.1.17). Catalysed by L-serine dehydratase: BcerKBAB4_3970, BcerKBAB4_3971, BcerKBAB4_5570, BcerKBAB4_5571.
- L-Serine <=> 5,10-Methylenetetrahydromethanopterin. L-Serine + 5,6,7,8-Tetrahydromethanopterin <=> 5,10-Methylenetetrahydromethanopterin + Glycine + H2O (R09099, EC 2.1.2.1). Catalysed by glycine hydroxymethyltransferase: BcerKBAB4_5114.
- Chitin <=> N-Acetyl-D-glucosamine. Chitin + H2O <=> N-Acetyl-D-glucosamine + Chitin (R01206, EC 3.2.1.14). Catalysed by chitinase: BcerKBAB4_0366, BcerKBAB4_3490.
- Chitin <=> Chitobiose. Chitin + H2O <=> Chitobiose + Chitin (R02334, EC 3.2.1.14). Catalysed by chitinase: BcerKBAB4_0366, BcerKBAB4_3490.
- Uroporphyrinogen I <=> Coproporphyrinogen I. Uroporphyrinogen I <=> Coproporphyrinogen I + 4 CO2 (R04972, EC 4.1.1.37). Catalysed by uroporphyrinogen decarboxylase: BcerKBAB4_0989.
- Heme <=> Heme O. Heme + H2O + trans,trans-Farnesyl diphosphate <=> Heme O + Diphosphate (R07411, EC 2.5.1.141). Catalysed by heme o synthase: BcerKBAB4_3771.
- Heme O <=> Heme A. Heme O + H2O + 2 Acceptor <=> Heme A + 2 Reduced acceptor (R07412, EC 1.17.99.9). Catalysed by heme a synthase: BcerKBAB4_3772.
- L-Proline <=> Hydroxyproline. L-Proline + 2-Oxoglutarate + Oxygen <=> Hydroxyproline + Succinate + CO2 (R01252, EC 1.14.11.2). Catalysed by prolyl 4-hydroxylase: BcerKBAB4_4090.
- Hydroxyproline <=> L-1-Pyrroline-3-hydroxy-5-carboxylate. Hydroxyproline + NAD+ <=> L-1-Pyrroline-3-hydroxy-5-carboxylate + NADH + H+ (R03291, EC 1.5.1.2). Catalysed by pyrroline-5-carboxylate reductase: BcerKBAB4_0182, BcerKBAB4_2791, BcerKBAB4_3969.
- Hydroxyproline <=> L-1-Pyrroline-3-hydroxy-5-carboxylate. Hydroxyproline + NADP+ <=> L-1-Pyrroline-3-hydroxy-5-carboxylate + NADPH + H+ (R03293, EC 1.5.1.2). Catalysed by pyrroline-5-carboxylate reductase: BcerKBAB4_0182, BcerKBAB4_2791, BcerKBAB4_3969.
- L-Proline <=> D-Proline (R01255, EC 5.1.1.4). Catalysed by proline racemase: BcerKBAB4_0800, BcerKBAB4_2637.
- alpha-D-Ribose 1-phosphate <=> D-Ribose 5-phosphate (R01057, EC 5.4.2.2, 5.4.2.7). Catalysed by phosphoglucomutase: BcerKBAB4_4741; phosphopentomutase: BcerKBAB4_3918.
- UMP <=> UTP. UTP + H2O <=> UMP + Diphosphate (R00662, EC 3.6.1.-). Catalysed by nucleoside triphosphate pyrophosphatase: BcerKBAB4_4300.
- UMP <=> Uridine. UMP + H2O <=> Uridine + Orthophosphate (R00963, EC 3.1.3.5). Catalysed by 5'-nucleotidase: BcerKBAB4_3931, BcerKBAB4_4800; 5'-nucleotidase / UDP-sugar diphosphatase: BcerKBAB4_2900.
- UMP <=> Uracil. UMP + Diphosphate <=> Uracil + 5-Phospho-alpha-D-ribose 1-diphosphate (R00966, EC 2.4.2.9). Catalysed by uracil phosphoribosyltransferase: BcerKBAB4_5113; pyrimidine operon attenuation protein / uracil phosphoribosyltransferase: BcerKBAB4_3718.
- UMP <=> Uridine. UTP + Uridine <=> UDP + UMP (R00967). Catalysed by uridine kinase: BcerKBAB4_0884, BcerKBAB4_2807, BcerKBAB4_2850, BcerKBAB4_4227.
- UMP <=> Uridine. GTP + Uridine <=> GDP + UMP (R00968, EC 2.7.1.48). Catalysed by uridine kinase: BcerKBAB4_0884, BcerKBAB4_2807, BcerKBAB4_2850, BcerKBAB4_4227.
- UMP <=> Uridine. ITP + Uridine <=> IDP + UMP (R00970). Catalysed by uridine kinase: BcerKBAB4_0884, BcerKBAB4_2807, BcerKBAB4_2850, BcerKBAB4_4227.
- UMP <=> Uridine. dGTP + Uridine <=> dGDP + UMP (R01880). Catalysed by uridine kinase: BcerKBAB4_0884, BcerKBAB4_2807, BcerKBAB4_2850, BcerKBAB4_4227.
